octanoyl-[acyl-carrier protein] biosynthesis (mitochondria, yeast) in Haemophilus haemolyticus
Subsystem of Generated by homology with MetaCyc database (JunGeng/Microbiota-D3), a genome-scale metabolic model of Haemophilus haemolyticus. It holds 5 reactions and 4 genes.

- Butyryl-ACP + Malonyl-acyl-carrierprotein- + H+ → 3-Oxohexanoyl-[acp] + Acyl carrier protein + CO2 in the system. butyryl-[acp]:malonyl-[acyl-carrier protein] C-acyltransferase (decarboxylating);3-oxo-hexanoyl-[acp] synthase;3-oxoacyl-[acyl-carrier-protein] synthase;beta-ketohexanoyl-[acp] synthase (EC 2.3.1.179, 2.3.1.41), encoded by WP_005644686.1.
- Acyl carrier protein + malonyl-CoA → coenzyme A + Malonyl-acyl-carrierprotein- in the system. malonyl CoA-acyl carrier protein transacylase;[acyl-carrier-protein] S-malonyltransferase;[acp] S-malonyltransferase;malonyl-CoA:ACP transacylase;[acyl-carrier protein] S-malonyltransferase;malonyl CoA-acyl carrier protein transacylase, mitochondrial;malonyl-CoA:[acyl-carrier protein] S-malonyltransferase (EC 2.3.1.86, 2.3.1.85, 2.3.1.39), encoded by WP_005646246.1.
- Acetyl-ACP + Malonyl-acyl-carrierprotein- + H+ → Acyl carrier protein + Acetoacetyl-ACP + CO2 in the system. acetoacetyl-[acp] synthase;3-oxoacyl-[acyl-carrier-protein] synthase (EC 2.3.1.179, 2.3.1.41, 2.3.1.85, 2.3.1.86), encoded by WP_005644686.1.
- Acetoacetyl-ACP + NADPH + H+ → Beta-3-hydroxybutyryl-ACPs + NADP+ in the system. acetoacetyl-[acp] reductase;acetoacyl-[acp] reductase;acetoacetyl-[acyl-carrier-protein]:NADPH+ oxidoreductase;acetoacetyl-[acyl-carrier protein] reductase;3-oxoacyl-[acyl-carrier-protein] reductase (EC 2.3.1.86, 2.3.1.85, 1.1.1.100), encoded by WP_005646241.1.
- Beta-3-hydroxybutyryl-ACPs → Crotonyl-ACPs + H2O in the system. 3-hydroxyacyl-ACP dehydratase, mitochondrial;(3R)-3-hydroxybutanoyl-[acyl-carrier-protein] dehydrase;(R)-3-hydroxybutanoyl-[acyl-carrier protein] hydro-lyase;(R)-3-hydroxybutanoyl-[acp] dehydratase;(3R)-3-hydroxybutanoyl-[acyl-carrier protein] dehydratase (EC 2.3.1.86, 2.3.1.85, 4.2.1.59), encoded by WP_005629708.1.